# Metabolic pathways - Synechococcus sp. LA31 (part 1 of 6)
KEGG pathway synl01100
Organism: Synechococcus sp. LA31 (Prokaryotes > Bacteria > Cyanobacteriota > Synechococcus)
Genes are placed on KEGG's reference pathway by orthology. The organism may not use every step.
Only part of this genome's gene assignments is listed here.
Class: Pathway map

Fatty acid biosynthesis, elongation (module M00083, complete in this genome)
1. Acetyl-[acyl-carrier protein] + Malonyl-[acyl-carrier protein] <=> Acetoacetyl-[acp]. Acetyl-[acyl-carrier protein] + Malonyl-[acyl-carrier protein] <=> Acetoacetyl-[acp] + CO2 + Acyl-carrier protein (R04355, EC 2.3.1.179). Catalysed by 3-oxoacyl-[acyl-carrier-protein] synthase II: fabF (KJJ24_11025).
2. Acetoacetyl-[acp] <=> (3R)-3-Hydroxybutanoyl-[acyl-carrier protein]. (3R)-3-Hydroxybutanoyl-[acyl-carrier protein] + NADP+ <=> Acetoacetyl-[acp] + NADPH + H+ (R04533, EC 1.1.1.100). Catalysed by 3-oxoacyl-[acyl-carrier protein] reductase: fabG (KJJ24_07650).
3. (3R)-3-Hydroxybutanoyl-[acyl-carrier protein] <=> But-2-enoyl-[acyl-carrier protein]. (3R)-3-Hydroxybutanoyl-[acyl-carrier protein] <=> But-2-enoyl-[acyl-carrier protein] + H2O (R04428, EC 4.2.1.59). Catalysed by 3-hydroxyacyl-[acyl-carrier-protein] dehydratase: fabZ (KJJ24_14685).
4. But-2-enoyl-[acyl-carrier protein] <=> Butyryl-[acp]. Butyryl-[acp] + NAD+ <=> But-2-enoyl-[acyl-carrier protein] + NADH + H+ (R04429, EC 1.3.1.9). Catalysed by enoyl-[acyl-carrier protein] reductase I: fabI (KJJ24_10570). Alternatively: Butyryl-[acp] + NADP+ <=> But-2-enoyl-[acyl-carrier protein] + NADPH + H+ (R04430, EC 1.3.1.10). Catalysed by enoyl-[acyl-carrier protein] reductase I: fabI.
5. Butyryl-[acp] + Malonyl-[acyl-carrier protein] <=> 3-Oxohexanoyl-[acp]. Butyryl-[acp] + Malonyl-[acyl-carrier protein] <=> 3-Oxohexanoyl-[acp] + CO2 + Acyl-carrier protein (R04952, EC 2.3.1.179). Catalysed by 3-oxoacyl-[acyl-carrier-protein] synthase II: fabF.
6. 3-Oxohexanoyl-[acp] <=> (3R)-3-Hydroxyhexanoyl-[acyl-carrier protein]. (3R)-3-Hydroxyhexanoyl-[acyl-carrier protein] + NADP+ <=> 3-Oxohexanoyl-[acp] + NADPH + H+ (R04953, EC 1.1.1.100). Catalysed by 3-oxoacyl-[acyl-carrier protein] reductase: fabG.
7. (3R)-3-Hydroxyhexanoyl-[acyl-carrier protein] <=> trans-Hex-2-enoyl-[acp]. (3R)-3-Hydroxyhexanoyl-[acyl-carrier protein] <=> trans-Hex-2-enoyl-[acp] + H2O (R04954, EC 4.2.1.59). Catalysed by 3-hydroxyacyl-[acyl-carrier-protein] dehydratase: fabZ.
8. trans-Hex-2-enoyl-[acp] <=> Hexanoyl-[acp]. Hexanoyl-[acp] + NAD+ <=> trans-Hex-2-enoyl-[acp] + NADH + H+ (R04955, EC 1.3.1.9). Catalysed by enoyl-[acyl-carrier protein] reductase I: fabI. Alternatively: Hexanoyl-[acp] + NADP+ <=> trans-Hex-2-enoyl-[acp] + NADPH + H+ (R04956, EC 1.3.1.10). Catalysed by enoyl-[acyl-carrier protein] reductase I: fabI.
9. Hexanoyl-[acp] + Malonyl-[acyl-carrier protein] <=> 3-Oxooctanoyl-[acp]. Hexanoyl-[acp] + Malonyl-[acyl-carrier protein] <=> 3-Oxooctanoyl-[acp] + CO2 + Acyl-carrier protein (R04957, EC 2.3.1.179). Catalysed by 3-oxoacyl-[acyl-carrier-protein] synthase II: fabF.
10. 3-Oxooctanoyl-[acp] <=> (3R)-3-Hydroxyoctanoyl-[acyl-carrier protein]. (3R)-3-Hydroxyoctanoyl-[acyl-carrier protein] + NADP+ <=> 3-Oxooctanoyl-[acp] + NADPH + H+ (R04536, EC 1.1.1.100). Catalysed by 3-oxoacyl-[acyl-carrier protein] reductase: fabG.
11. (3R)-3-Hydroxyoctanoyl-[acyl-carrier protein] <=> trans-Oct-2-enoyl-[acp]. (3R)-3-Hydroxyoctanoyl-[acyl-carrier protein] <=> trans-Oct-2-enoyl-[acp] + H2O (R04537, EC 4.2.1.59). Catalysed by 3-hydroxyacyl-[acyl-carrier-protein] dehydratase: fabZ.
12. trans-Oct-2-enoyl-[acp] <=> Octanoyl-[acp]. Octanoyl-[acp] + NAD+ <=> trans-Oct-2-enoyl-[acp] + NADH + H+ (R04958, EC 1.3.1.9). Catalysed by enoyl-[acyl-carrier protein] reductase I: fabI. Alternatively: Octanoyl-[acp] + NADP+ <=> trans-Oct-2-enoyl-[acp] + NADPH + H+ (R04959, EC 1.3.1.10). Catalysed by enoyl-[acyl-carrier protein] reductase I: fabI.
13. Octanoyl-[acp] + Malonyl-[acyl-carrier protein] <=> 3-Oxodecanoyl-[acp]. Octanoyl-[acp] + Malonyl-[acyl-carrier protein] <=> 3-Oxodecanoyl-[acp] + CO2 + Acyl-carrier protein (R04960, EC 2.3.1.179). Catalysed by 3-oxoacyl-[acyl-carrier-protein] synthase II: fabF.
14. 3-Oxodecanoyl-[acp] <=> (3R)-3-Hydroxydecanoyl-[acyl-carrier protein]. (3R)-3-Hydroxydecanoyl-[acyl-carrier protein] + NADP+ <=> 3-Oxodecanoyl-[acp] + NADPH (R04534, EC 1.1.1.100). Catalysed by 3-oxoacyl-[acyl-carrier protein] reductase: fabG.
15. (3R)-3-Hydroxydecanoyl-[acyl-carrier protein] <=> trans-Dec-2-enoyl-[acp]. (3R)-3-Hydroxydecanoyl-[acyl-carrier protein] <=> trans-Dec-2-enoyl-[acp] + H2O (R04535, EC 4.2.1.59). Catalysed by 3-hydroxyacyl-[acyl-carrier-protein] dehydratase: fabZ.
16. trans-Dec-2-enoyl-[acp] <=> Decanoyl-[acp]. Decanoyl-[acp] + NAD+ <=> trans-Dec-2-enoyl-[acp] + NADH + H+ (R04961, EC 1.3.1.9). Catalysed by enoyl-[acyl-carrier protein] reductase I: fabI. Alternatively: Decanoyl-[acp] + NADP+ <=> trans-Dec-2-enoyl-[acp] + NADPH + H+ (R04962, EC 1.3.1.10). Catalysed by enoyl-[acyl-carrier protein] reductase I: fabI.
17. Decanoyl-[acp] + Malonyl-[acyl-carrier protein] <=> 3-Oxododecanoyl-[acp]. Decanoyl-[acp] + Malonyl-[acyl-carrier protein] <=> 3-Oxododecanoyl-[acp] + CO2 + Acyl-carrier protein (R04963, EC 2.3.1.179). Catalysed by 3-oxoacyl-[acyl-carrier-protein] synthase II: fabF.
18. 3-Oxododecanoyl-[acp] <=> (3R)-3-Hydroxydodecanoyl-[acyl-carrier protein]. (3R)-3-Hydroxydodecanoyl-[acyl-carrier protein] + NADP+ <=> 3-Oxododecanoyl-[acp] + NADPH + H+ (R04964, EC 1.1.1.100). Catalysed by 3-oxoacyl-[acyl-carrier protein] reductase: fabG.
19. (3R)-3-Hydroxydodecanoyl-[acyl-carrier protein] <=> trans-Dodec-2-enoyl-[acp]. (3R)-3-Hydroxydodecanoyl-[acyl-carrier protein] <=> trans-Dodec-2-enoyl-[acp] + H2O (R04965, EC 4.2.1.59). Catalysed by 3-hydroxyacyl-[acyl-carrier-protein] dehydratase: fabZ.
20. trans-Dodec-2-enoyl-[acp] <=> Dodecanoyl-[acyl-carrier protein]. Dodecanoyl-[acyl-carrier protein] + NAD+ <=> trans-Dodec-2-enoyl-[acp] + NADH + H+ (R04724, EC 1.3.1.9). Catalysed by enoyl-[acyl-carrier protein] reductase I: fabI. Alternatively: Dodecanoyl-[acyl-carrier protein] + NADP+ <=> trans-Dodec-2-enoyl-[acp] + NADPH + H+ (R04725, EC 1.3.1.10). Catalysed by enoyl-[acyl-carrier protein] reductase I: fabI.
21. Dodecanoyl-[acyl-carrier protein] + Malonyl-[acyl-carrier protein] <=> 3-Oxotetradecanoyl-[acp]. Dodecanoyl-[acyl-carrier protein] + Malonyl-[acyl-carrier protein] <=> 3-Oxotetradecanoyl-[acp] + CO2 + Acyl-carrier protein (R04726, EC 2.3.1.179). Catalysed by 3-oxoacyl-[acyl-carrier-protein] synthase II: fabF.
22. 3-Oxotetradecanoyl-[acp] <=> (3R)-3-Hydroxytetradecanoyl-[acyl-carrier protein]. (3R)-3-Hydroxytetradecanoyl-[acyl-carrier protein] + NADP+ <=> 3-Oxotetradecanoyl-[acp] + NADPH + H+ (R04566, EC 1.1.1.100). Catalysed by 3-oxoacyl-[acyl-carrier protein] reductase: fabG.
23. (3R)-3-Hydroxytetradecanoyl-[acyl-carrier protein] <=> trans-Tetradec-2-enoyl-[acp]. (3R)-3-Hydroxytetradecanoyl-[acyl-carrier protein] <=> trans-Tetradec-2-enoyl-[acp] + H2O (R04568, EC 4.2.1.59). Catalysed by 3-hydroxyacyl-[acyl-carrier-protein] dehydratase: fabZ.
24. trans-Tetradec-2-enoyl-[acp] <=> Tetradecanoyl-[acp]. Tetradecanoyl-[acp] + NAD+ <=> trans-Tetradec-2-enoyl-[acp] + NADH + H+ (R04966, EC 1.3.1.9). Catalysed by enoyl-[acyl-carrier protein] reductase I: fabI. Alternatively: Tetradecanoyl-[acp] + NADP+ <=> trans-Tetradec-2-enoyl-[acp] + NADPH + H+ (R04967, EC 1.3.1.10). Catalysed by enoyl-[acyl-carrier protein] reductase I: fabI.
25. Tetradecanoyl-[acp] + Malonyl-[acyl-carrier protein] <=> 3-Oxohexadecanoyl-[acp]. Tetradecanoyl-[acp] + Malonyl-[acyl-carrier protein] <=> 3-Oxohexadecanoyl-[acp] + CO2 + Acyl-carrier protein (R04968, EC 2.3.1.179). Catalysed by 3-oxoacyl-[acyl-carrier-protein] synthase II: fabF.
26. 3-Oxohexadecanoyl-[acp] <=> (3R)-3-Hydroxypalmitoyl-[acyl-carrier protein]. (3R)-3-Hydroxypalmitoyl-[acyl-carrier protein] + NADP+ <=> 3-Oxohexadecanoyl-[acp] + NADPH + H+ (R04543, EC 1.1.1.100). Catalysed by 3-oxoacyl-[acyl-carrier protein] reductase: fabG.
27. (3R)-3-Hydroxypalmitoyl-[acyl-carrier protein] <=> trans-Hexadec-2-enoyl-[acp]. (3R)-3-Hydroxypalmitoyl-[acyl-carrier protein] <=> trans-Hexadec-2-enoyl-[acp] + H2O (R04544, EC 4.2.1.59). Catalysed by 3-hydroxyacyl-[acyl-carrier-protein] dehydratase: fabZ.
28. trans-Hexadec-2-enoyl-[acp] <=> Hexadecanoyl-[acp]. Hexadecanoyl-[acp] + NAD+ <=> trans-Hexadec-2-enoyl-[acp] + NADH + H+ (R04969, EC 1.3.1.9). Catalysed by enoyl-[acyl-carrier protein] reductase I: fabI. Alternatively: Hexadecanoyl-[acp] + NADP+ <=> trans-Hexadec-2-enoyl-[acp] + NADPH + H+ (R04970, EC 1.3.1.10). Catalysed by enoyl-[acyl-carrier protein] reductase I: fabI.

Reductive pentose phosphate cycle (Calvin cycle) (module M00165, complete in this genome)
1. CO2 + D-Ribulose 1,5-bisphosphate <=> 3-Phospho-D-glycerate. D-Ribulose 1,5-bisphosphate + CO2 + H2O <=> 2 3-Phospho-D-glycerate (R00024, EC 4.1.1.39). Catalysed by ribulose-bisphosphate carboxylase large chain: KJJ24_02210; ribulose-bisphosphate carboxylase small chain: KJJ24_02205.
2. 3-Phospho-D-glycerate <=> 3-Phospho-D-glyceroyl phosphate. ATP + 3-Phospho-D-glycerate <=> ADP + 3-Phospho-D-glyceroyl phosphate (R01512, EC 2.7.2.3). Catalysed by phosphoglycerate kinase: KJJ24_12945.
3. 3-Phospho-D-glyceroyl phosphate <=> D-Glyceraldehyde 3-phosphate. D-Glyceraldehyde 3-phosphate + Orthophosphate + NAD+ <=> 3-Phospho-D-glyceroyl phosphate + NADH + H+ (R01061, EC 1.2.1.12, 1.2.1.59). Catalysed by glyceraldehyde 3-phosphate dehydrogenase (phosphorylating): gap (KJJ24_07090); glyceraldehyde-3-phosphate dehydrogenase (NAD(P)+) (phosphorylating): gap (KJJ24_11755). Alternatively: D-Glyceraldehyde 3-phosphate + Orthophosphate + NADP+ <=> 3-Phospho-D-glyceroyl phosphate + NADPH + H+ (R01063, EC 1.2.1.59). Catalysed by glyceraldehyde-3-phosphate dehydrogenase (NAD(P)+) (phosphorylating): gap.
4. D-Glyceraldehyde 3-phosphate <=> Glycerone phosphate (R01015, EC 5.3.1.1). Catalysed by triosephosphate isomerase (TIM): tpiA (KJJ24_05720).
5. D-Glyceraldehyde 3-phosphate + Glycerone phosphate <=> D-Fructose 1,6-bisphosphate. D-Fructose 1,6-bisphosphate <=> Glycerone phosphate + D-Glyceraldehyde 3-phosphate (R01068, EC 4.1.2.13). Catalysed by fructose-bisphosphate aldolase, class I: KJJ24_04925; fructose-bisphosphate aldolase, class II: fba (KJJ24_05320).
6. D-Fructose 1,6-bisphosphate <=> D-Fructose 6-phosphate. D-Fructose 1,6-bisphosphate + H2O <=> D-Fructose 6-phosphate + Orthophosphate (R00762, EC 3.1.3.11). Catalysed by fructose-1,6-bisphosphatase II / sedoheptulose-1,7-bisphosphatase: glpX (KJJ24_03905).
7. D-Fructose 6-phosphate + D-Glyceraldehyde 3-phosphate <=> D-Erythrose 4-phosphate + D-Xylulose 5-phosphate (R01067, EC 2.2.1.1). Catalysed by transketolase: tkt (KJJ24_11030).
8. D-Erythrose 4-phosphate + Glycerone phosphate <=> Sedoheptulose 1,7-bisphosphate. Sedoheptulose 1,7-bisphosphate <=> Glycerone phosphate + D-Erythrose 4-phosphate (R01829, EC 4.1.2.13). Catalysed by fructose-bisphosphate aldolase, class I: KJJ24_04925; fructose-bisphosphate aldolase, class II: fba.
9. From the product of step 7: D-Erythrose 4-phosphate + D-Fructose 6-phosphate <=> Sedoheptulose 7-phosphate + D-Glyceraldehyde 3-phosphate. Sedoheptulose 7-phosphate + D-Glyceraldehyde 3-phosphate <=> D-Erythrose 4-phosphate + D-Fructose 6-phosphate (R08575, EC 2.2.1.2). Catalysed by transaldolase: KJJ24_02910, KJJ24_06185.
10. From the product of step 8: Sedoheptulose 1,7-bisphosphate <=> Sedoheptulose 7-phosphate. Sedoheptulose 1,7-bisphosphate + H2O <=> Sedoheptulose 7-phosphate + Orthophosphate (R01845, EC 3.1.3.11, 3.1.3.37). Catalysed by fructose-1,6-bisphosphatase II / sedoheptulose-1,7-bisphosphatase: glpX.
11. Sedoheptulose 7-phosphate + D-Glyceraldehyde 3-phosphate <=> D-Ribose 5-phosphate + D-Xylulose 5-phosphate (R01641, EC 2.2.1.1). Catalysed by transketolase: tkt.
12. D-Ribose 5-phosphate <=> D-Ribulose 5-phosphate (R01056, EC 5.3.1.6). Catalysed by ribose 5-phosphate isomerase A: rpiA (KJJ24_14105).
13. From the product of step 11: D-Xylulose 5-phosphate <=> D-Ribulose 5-phosphate. D-Ribulose 5-phosphate <=> D-Xylulose 5-phosphate (R01529, EC 5.1.3.1). Catalysed by ribulose-phosphate 3-epimerase: KJJ24_03900.
14. D-Ribulose 5-phosphate <=> D-Ribulose 1,5-bisphosphate. ATP + D-Ribulose 5-phosphate <=> ADP + D-Ribulose 1,5-bisphosphate (R01523, EC 2.7.1.19). Catalysed by phosphoribulokinase: KJJ24_05290.

De novo purine biosynthesis, PRPP + glutamine => IMP (module M00048, complete in this genome)
1. 5-Phospho-alpha-D-ribose 1-diphosphate + L-Glutamine <=> 5-Phosphoribosylamine. 5-Phosphoribosylamine + Diphosphate + L-Glutamate <=> L-Glutamine + 5-Phospho-alpha-D-ribose 1-diphosphate + H2O (R01072, EC 2.4.2.14). Catalysed by amidophosphoribosyltransferase: KJJ24_11595.
2. 5-Phosphoribosylamine <=> 5'-Phosphoribosylglycinamide. ATP + 5-Phosphoribosylamine + Glycine <=> ADP + Orthophosphate + 5'-Phosphoribosylglycinamide (R04144, EC 6.3.4.13). Catalysed by phosphoribosylamine---glycine ligase: purD (KJJ24_14660).
3. 5'-Phosphoribosylglycinamide <=> 5'-Phosphoribosyl-N-formylglycinamide. 10-Formyltetrahydrofolate + 5'-Phosphoribosylglycinamide <=> Tetrahydrofolate + 5'-Phosphoribosyl-N-formylglycinamide (R04325, EC 2.1.2.2). Catalysed by phosphoribosylglycinamide formyltransferase 1: KJJ24_04430. Alternatively: Formate + ATP + 5'-Phosphoribosylglycinamide <=> ADP + Orthophosphate + 5'-Phosphoribosyl-N-formylglycinamide (R06974, EC 6.3.1.21). Catalysed by phosphoribosylglycinamide formyltransferase 2: purT (KJJ24_11995).
4. 5'-Phosphoribosyl-N-formylglycinamide <=> 2-(Formamido)-N1-(5'-phosphoribosyl)acetamidine. ATP + 5'-Phosphoribosyl-N-formylglycinamide + L-Glutamine + H2O <=> ADP + Orthophosphate + 2-(Formamido)-N1-(5'-phosphoribosyl)acetamidine + L-Glutamate (R04463, EC 6.3.5.3). Catalysed by phosphoribosylformylglycinamidine synthase subunit PurS: purS (KJJ24_03975); phosphoribosylformylglycinamidine synthase subunit PurQ / glutaminase: purQ (KJJ24_03980); phosphoribosylformylglycinamidine synthase subunit PurL: purL (KJJ24_11600).
5. 2-(Formamido)-N1-(5'-phosphoribosyl)acetamidine <=> Aminoimidazole ribotide. ATP + 2-(Formamido)-N1-(5'-phosphoribosyl)acetamidine <=> ADP + Orthophosphate + Aminoimidazole ribotide (R04208, EC 6.3.3.1). Catalysed by phosphoribosylformylglycinamidine cyclo-ligase: purM (KJJ24_09585).
6. Aminoimidazole ribotide <=> 5-Carboxyamino-1-(5-phospho-D-ribosyl)imidazole. ATP + Aminoimidazole ribotide + HCO3- <=> ADP + Orthophosphate + 5-Carboxyamino-1-(5-phospho-D-ribosyl)imidazole (R07404, EC 6.3.4.18). Catalysed by 5-(carboxyamino)imidazole ribonucleotide synthase: KJJ24_04875.
7. 5-Carboxyamino-1-(5-phospho-D-ribosyl)imidazole <=> 1-(5-Phospho-D-ribosyl)-5-amino-4-imidazolecarboxylate (R07405, EC 5.4.99.18). Catalysed by 5-(carboxyamino)imidazole ribonucleotide mutase: purE (KJJ24_13190).
8. 1-(5-Phospho-D-ribosyl)-5-amino-4-imidazolecarboxylate <=> 1-(5'-Phosphoribosyl)-5-amino-4-(N-succinocarboxamide)-imidazole. ATP + 1-(5-Phospho-D-ribosyl)-5-amino-4-imidazolecarboxylate + L-Aspartate <=> ADP + Orthophosphate + 1-(5'-Phosphoribosyl)-5-amino-4-(N-succinocarboxamide)-imidazole (R04591, EC 6.3.2.6). Catalysed by phosphoribosylaminoimidazole-succinocarboxamide synthase: KJJ24_14670.
9. 1-(5'-Phosphoribosyl)-5-amino-4-(N-succinocarboxamide)-imidazole <=> 1-(5'-Phosphoribosyl)-5-amino-4-imidazolecarboxamide. 1-(5'-Phosphoribosyl)-5-amino-4-(N-succinocarboxamide)-imidazole <=> Fumarate + 1-(5'-Phosphoribosyl)-5-amino-4-imidazolecarboxamide (R04559, EC 4.3.2.2). Catalysed by adenylosuccinate lyase: KJJ24_14230.
10. 1-(5'-Phosphoribosyl)-5-amino-4-imidazolecarboxamide <=> 1-(5'-Phosphoribosyl)-5-formamido-4-imidazolecarboxamide. 10-Formyltetrahydrofolate + 1-(5'-Phosphoribosyl)-5-amino-4-imidazolecarboxamide <=> Tetrahydrofolate + 1-(5'-Phosphoribosyl)-5-formamido-4-imidazolecarboxamide (R04560, EC 2.1.2.3). Catalysed by phosphoribosylaminoimidazolecarboxamide formyltransferase / IMP cyclohydrolase: purH (KJJ24_10435).
11. 1-(5'-Phosphoribosyl)-5-formamido-4-imidazolecarboxamide <=> IMP. IMP + H2O <=> 1-(5'-Phosphoribosyl)-5-formamido-4-imidazolecarboxamide (R01127, EC 3.5.4.10). Catalysed by phosphoribosylaminoimidazolecarboxamide formyltransferase / IMP cyclohydrolase: purH.

Pentose phosphate pathway (Pentose phosphate cycle) (module M00004, complete in this genome)
1. beta-D-Glucose 6-phosphate <=> D-Glucono-1,5-lactone 6-phosphate. beta-D-Glucose 6-phosphate + NADP+ <=> D-Glucono-1,5-lactone 6-phosphate + NADPH + H+ (R02736, EC 1.1.1.363, 1.1.1.49). Catalysed by glucose-6-phosphate 1-dehydrogenase: KJJ24_07230. Alternatively: beta-D-Glucose 6-phosphate + NAD+ <=> D-Glucono-1,5-lactone 6-phosphate + NADH + H+ (R10907, EC 1.1.1.363). Catalysed by glucose-6-phosphate 1-dehydrogenase: KJJ24_07230.
2. D-Glucono-1,5-lactone 6-phosphate <=> 6-Phospho-D-gluconate. D-Glucono-1,5-lactone 6-phosphate + H2O <=> 6-Phospho-D-gluconate (R02035, EC 3.1.1.31). Catalysed by 6-phosphogluconolactonase: pgl (KJJ24_03925).
3. 6-Phospho-D-gluconate <=> D-Ribulose 5-phosphate. 6-Phospho-D-gluconate + NADP+ <=> D-Ribulose 5-phosphate + CO2 + NADPH + H+ (R01528, EC 1.1.1.44). Catalysed by 6-phosphogluconate dehydrogenase: gndA (KJJ24_03920). Alternatively: 6-Phospho-D-gluconate + NAD+ <=> D-Ribulose 5-phosphate + CO2 + NADH + H+ (R10221, EC 1.1.1.343). Catalysed by 6-phosphogluconate dehydrogenase: gndA.
4. D-Ribulose 5-phosphate <=> D-Xylulose 5-phosphate. Reaction R01529 (KJJ24_03900), as in step 13 of module M00165.
5. From the product of step 3: D-Ribulose 5-phosphate <=> D-Ribose 5-phosphate. Reaction R01056 (rpiA), as in step 12 of module M00165.
6. D-Ribose 5-phosphate + D-Xylulose 5-phosphate <=> Sedoheptulose 7-phosphate + D-Glyceraldehyde 3-phosphate. Reaction R01641 (tkt), as in step 11 of module M00165.
7. Sedoheptulose 7-phosphate + D-Glyceraldehyde 3-phosphate <=> D-Erythrose 4-phosphate + D-Fructose 6-phosphate. Reaction R08575 (KJJ24_02910, KJJ24_06185), as in step 9 of module M00165.
8. D-Erythrose 4-phosphate + D-Xylulose 5-phosphate <=> D-Fructose 6-phosphate + D-Glyceraldehyde 3-phosphate. Reaction R01067 (tkt), as in step 7 of module M00165.
9. D-Fructose 6-phosphate <=> alpha-D-Glucose 6-phosphate. alpha-D-Glucose 6-phosphate <=> D-Fructose 6-phosphate (R13199, EC 5.3.1.9). Catalysed by glucose-6-phosphate isomerase: KJJ24_04405.
10. alpha-D-Glucose 6-phosphate <=> beta-D-Glucose 6-phosphate (R02739, EC 5.3.1.9). Catalysed by glucose-6-phosphate isomerase: KJJ24_04405.

Valine/isoleucine biosynthesis, pyruvate => valine / 2-oxobutanoate => isoleucine (module M00019, complete in this genome)
1. Pyruvate <=> (S)-2-Acetolactate. (S)-2-Acetolactate + CO2 <=> 2 Pyruvate (R00226, EC 2.2.1.6). Catalysed by acetolactate synthase I/II/III large subunit: alsS (KJJ24_01230), ilvB (KJJ24_02860); acetolactate synthase I/III small subunit: ilvN (KJJ24_00395).
2. (S)-2-Acetolactate <=> 3-Hydroxy-3-methyl-2-oxobutanoic acid (R05071, EC 1.1.1.86). Catalysed by ketol-acid reductoisomerase: ilvC (KJJ24_08055).
3. 3-Hydroxy-3-methyl-2-oxobutanoic acid => (R)-2,3-Dihydroxy-3-methylbutanoate. (R)-2,3-Dihydroxy-3-methylbutanoate + NADP+ <=> 3-Hydroxy-3-methyl-2-oxobutanoic acid + NADPH + H+ (R04440, EC 1.1.1.86). Catalysed by ketol-acid reductoisomerase: ilvC.
Alternative to steps 2-3: (S)-2-Acetolactate => (R)-2,3-Dihydroxy-3-methylbutanoate. (R)-2,3-Dihydroxy-3-methylbutanoate + NADP+ <=> (S)-2-Acetolactate + NADPH + H+ (R04439, EC 1.1.1.86). Catalysed by ketol-acid reductoisomerase: ilvC.
4. (R)-2,3-Dihydroxy-3-methylbutanoate <=> 3-Methyl-2-oxobutanoic acid. (R)-2,3-Dihydroxy-3-methylbutanoate <=> 3-Methyl-2-oxobutanoic acid + H2O (R04441, EC 4.2.1.9). Catalysed by dihydroxy-acid dehydratase: ilvD (KJJ24_03940).
5. 3-Methyl-2-oxobutanoic acid <=> L-Valine. L-Valine + 2-Oxoglutarate <=> 3-Methyl-2-oxobutanoic acid + L-Glutamate (R01214, EC 2.6.1.42). Catalysed by branched-chain amino acid aminotransferase: KJJ24_04310.
6. New starting compound: 2-Oxobutanoate <=> (S)-2-Aceto-2-hydroxybutanoate. Pyruvate + 2-Oxobutanoate <=> (S)-2-Aceto-2-hydroxybutanoate + CO2 (R08648, EC 2.2.1.6). Catalysed by acetolactate synthase I/II/III large subunit: alsS, ilvB; acetolactate synthase I/III small subunit: ilvN.
7. (S)-2-Aceto-2-hydroxybutanoate <=> (R)-3-Hydroxy-3-methyl-2-oxopentanoate (R05069, EC 1.1.1.86). Catalysed by ketol-acid reductoisomerase: ilvC.
8. (R)-3-Hydroxy-3-methyl-2-oxopentanoate => (R)-2,3-Dihydroxy-3-methylpentanoate. (R)-2,3-Dihydroxy-3-methylpentanoate + NADP+ <=> (R)-3-Hydroxy-3-methyl-2-oxopentanoate + NADPH + H+ (R05068, EC 1.1.1.86). Catalysed by ketol-acid reductoisomerase: ilvC.
9. (R)-2,3-Dihydroxy-3-methylpentanoate <=> (S)-3-Methyl-2-oxopentanoic acid. (R)-2,3-Dihydroxy-3-methylpentanoate <=> (S)-3-Methyl-2-oxopentanoic acid + H2O (R05070, EC 4.2.1.9). Catalysed by dihydroxy-acid dehydratase: ilvD.
10. (S)-3-Methyl-2-oxopentanoic acid <=> L-Isoleucine. L-Isoleucine + 2-Oxoglutarate <=> (S)-3-Methyl-2-oxopentanoic acid + L-Glutamate (R02199, EC 2.6.1.42). Catalysed by branched-chain amino acid aminotransferase: KJJ24_04310.

Lycopene biosynthesis, geranylgeranyl-PP => lycopene (module M00097, complete in this genome)
1. Geranylgeranyl diphosphate <=> Prephytoene diphosphate. 2 Geranylgeranyl diphosphate <=> Diphosphate + Prephytoene diphosphate (R02065, EC 2.5.1.32). Catalysed by 15-cis-phytoene synthase: KJJ24_13365.
2. Prephytoene diphosphate <=> 15-cis-Phytoene. Prephytoene diphosphate <=> Diphosphate + 15-cis-Phytoene (R04218, EC 2.5.1.32). Catalysed by 15-cis-phytoene synthase: KJJ24_13365.
3. 15-cis-Phytoene <=> 15,9'-dicis-Phytofluene. 15-cis-Phytoene + Plastoquinone <=> 15,9'-dicis-Phytofluene + Plastoquinol (R09653, EC 1.3.5.5). Catalysed by 15-cis-phytoene desaturase: pds (KJJ24_13345).
4. 15,9'-dicis-Phytofluene <=> 9,15,9'-tricis-zeta-Carotene. 15,9'-dicis-Phytofluene + Plastoquinone <=> 9,15,9'-tricis-zeta-Carotene + Plastoquinol (R09654, EC 1.3.5.5). Catalysed by 15-cis-phytoene desaturase: pds.
5. 9,15,9'-tricis-zeta-Carotene <=> 9,9'-dicis-zeta-Carotene (R09655, EC 5.2.1.12). Catalysed by zeta-carotene isomerase: KJJ24_13325.
6. 9,9'-dicis-zeta-Carotene <=> 7,9,9'-tricis-Neurosporene. 9,9'-dicis-zeta-Carotene + Quinone <=> 7,9,9'-tricis-Neurosporene + Hydroquinone (R09656, EC 1.3.5.6). Catalysed by zeta-carotene desaturase: zds (KJJ24_09080).
7. 7,9,9'-tricis-Neurosporene <=> 7,9,7',9'-tetracis-Lycopene. 7,9,9'-tricis-Neurosporene + Quinone <=> 7,9,7',9'-tetracis-Lycopene + Hydroquinone (R09658, EC 1.3.5.6). Catalysed by zeta-carotene desaturase: zds.
8. 7,9,7',9'-tetracis-Lycopene <=> Lycopene (R07512, EC 5.2.1.13). Catalysed by prolycopene isomerase: crtH (KJJ24_06765).
9. From the product of step 2: 15-cis-Phytoene <=> all-trans-Phytofluene. Reaction R09692.
10. all-trans-Phytofluene <=> all-trans-zeta-Carotene. all-trans-Phytofluene + Acceptor <=> all-trans-zeta-Carotene + Reduced acceptor (R04787, EC 1.3.5.5). Catalysed by 15-cis-phytoene desaturase: pds.
11. all-trans-zeta-Carotene <=> all-trans-Neurosporene. all-trans-zeta-Carotene + Reduced acceptor + Oxygen <=> all-trans-Neurosporene + 2 H2O + Acceptor (R04798, EC 1.3.5.6). Catalysed by zeta-carotene desaturase: zds.
12. all-trans-Neurosporene <=> Lycopene. all-trans-Neurosporene + Reduced acceptor + Oxygen <=> Lycopene + Acceptor + 2 H2O (R04800, EC 1.3.5.6). Catalysed by zeta-carotene desaturase: zds.

Heme biosynthesis, plants and bacteria, glutamate => heme (module M00121, complete in this genome)
1. L-Glutamate <=> L-Glutamyl-tRNA(Glu). tRNA(Glu) + L-Glutamate + ATP <=> L-Glutamyl-tRNA(Glu) + Diphosphate + AMP (R05578, EC 6.1.1.17). Catalysed by glutamyl-tRNA synthetase: KJJ24_00580, gluQRS (KJJ24_13925).
2. L-Glutamyl-tRNA(Glu) <=> (S)-4-Amino-5-oxopentanoate. L-Glutamyl-tRNA(Glu) + NADPH + H+ <=> (S)-4-Amino-5-oxopentanoate + tRNA(Glu) + NADP+ (R04109, EC 1.2.1.70). Catalysed by glutamyl-tRNA reductase: KJJ24_03910.
3. (S)-4-Amino-5-oxopentanoate <=> 5-Aminolevulinate. 5-Aminolevulinate <=> (S)-4-Amino-5-oxopentanoate (R02272, EC 5.4.3.8). Catalysed by glutamate-1-semialdehyde 2,1-aminomutase: hemL (KJJ24_00695).
4. 5-Aminolevulinate <=> Porphobilinogen. 2 5-Aminolevulinate <=> Porphobilinogen + 2 H2O (R00036, EC 4.2.1.24). Catalysed by porphobilinogen synthase: hemB (KJJ24_13950).
5. Porphobilinogen <=> Hydroxymethylbilane. 4 Porphobilinogen + H2O <=> Hydroxymethylbilane + 4 Ammonia (R00084, EC 2.5.1.61). Catalysed by hydroxymethylbilane synthase: hemC (KJJ24_03060).
6. Hydroxymethylbilane <=> Uroporphyrinogen III. Hydroxymethylbilane <=> Uroporphyrinogen III + H2O (R03165, EC 4.2.1.75). Catalysed by uroporphyrinogen-III synthase: KJJ24_09065.
7. Uroporphyrinogen III <=> Coproporphyrinogen III. Uroporphyrinogen III <=> Coproporphyrinogen III + 4 CO2 (R03197, EC 4.1.1.37). Catalysed by uroporphyrinogen decarboxylase: hemE (KJJ24_03155).
8. Coproporphyrinogen III <=> Protoporphyrinogen IX. Coproporphyrinogen III + Oxygen <=> Protoporphyrinogen IX + 2 CO2 + 2 H2O (R03220, EC 1.3.3.3). Catalysed by coproporphyrinogen III oxidase: hemF (KJJ24_09530).
9. Protoporphyrinogen IX <=> Protoporphyrin. Protoporphyrinogen IX + 3 Acceptor <=> Protoporphyrin + 3 Reduced acceptor (R12605, EC 1.3.99.-). Catalysed by protoporphyrinogen IX oxidase: hemJ (KJJ24_04330).
10. Protoporphyrin <=> Heme. Protoporphyrin + Fe2+ <=> Heme + 2 H+ (R00310, EC 4.98.1.1). Catalysed by protoporphyrin/coproporphyrin ferrochelatase: hemH (KJJ24_02870).

Pimeloyl-ACP biosynthesis, BioC-BioH pathway, malonyl-ACP => pimeloyl-ACP (module M00572, complete in this genome)
1. Malonyl-[acyl-carrier protein] <=> Malonyl-[acp] methyl ester. S-Adenosyl-L-methionine + Malonyl-[acyl-carrier protein] <=> S-Adenosyl-L-homocysteine + Malonyl-[acp] methyl ester (R09543, EC 2.1.1.197). Catalysed by malonyl-CoA O-methyltransferase: KJJ24_14205.
2. Malonyl-[acp] methyl ester <=> 3-Ketoglutaryl-[acp] methyl ester. Malonyl-[acp] methyl ester + Malonyl-[acyl-carrier protein] <=> 3-Ketoglutaryl-[acp] methyl ester + CO2 + Acyl-carrier protein (R10115, EC 2.3.1.179). Catalysed by 3-oxoacyl-[acyl-carrier-protein] synthase II: fabF.
3. 3-Ketoglutaryl-[acp] methyl ester <=> 3-Hydroxyglutaryl-[acp] methyl ester. 3-Ketoglutaryl-[acp] methyl ester + NADPH + H+ <=> 3-Hydroxyglutaryl-[acp] methyl ester + NADP+ (R10116, EC 1.1.1.100). Catalysed by 3-oxoacyl-[acyl-carrier protein] reductase: fabG.
4. 3-Hydroxyglutaryl-[acp] methyl ester <=> Enoylglutaryl-[acp] methyl ester. 3-Hydroxyglutaryl-[acp] methyl ester <=> Enoylglutaryl-[acp] methyl ester + H2O (R10117, EC 4.2.1.59). Catalysed by 3-hydroxyacyl-[acyl-carrier-protein] dehydratase: fabZ.
5. Enoylglutaryl-[acp] methyl ester <=> Glutaryl-[acp] methyl ester. Enoylglutaryl-[acp] methyl ester + NADPH + H+ <=> Glutaryl-[acp] methyl ester + NADP+ (R10118, EC 1.3.1.10). Catalysed by enoyl-[acyl-carrier protein] reductase I: fabI.
6. Glutaryl-[acp] methyl ester <=> 3-Ketopimeloyl-[acp] methyl ester. Glutaryl-[acp] methyl ester + Malonyl-[acyl-carrier protein] <=> 3-Ketopimeloyl-[acp] methyl ester + CO2 + Acyl-carrier protein (R10119, EC 2.3.1.179). Catalysed by 3-oxoacyl-[acyl-carrier-protein] synthase II: fabF.
7. 3-Ketopimeloyl-[acp] methyl ester <=> 3-Hydroxypimeloyl-[acp] methyl ester. 3-Ketopimeloyl-[acp] methyl ester + NADPH + H+ <=> 3-Hydroxypimeloyl-[acp] methyl ester + NADP+ (R10120, EC 1.1.1.100). Catalysed by 3-oxoacyl-[acyl-carrier protein] reductase: fabG.
8. 3-Hydroxypimeloyl-[acp] methyl ester <=> Enoylpimeloyl-[acp] methyl ester. 3-Hydroxypimeloyl-[acp] methyl ester <=> Enoylpimeloyl-[acp] methyl ester + H2O (R10121, EC 4.2.1.59). Catalysed by 3-hydroxyacyl-[acyl-carrier-protein] dehydratase: fabZ.
9. Enoylpimeloyl-[acp] methyl ester <=> Pimeloyl-[acyl-carrier protein] methyl ester. Enoylpimeloyl-[acp] methyl ester + NADPH + H+ <=> Pimeloyl-[acyl-carrier protein] methyl ester + NADP+ (R10122, EC 1.3.1.10). Catalysed by enoyl-[acyl-carrier protein] reductase I: fabI.
10. Pimeloyl-[acyl-carrier protein] methyl ester <=> Pimeloyl-[acyl-carrier protein]. Pimeloyl-[acyl-carrier protein] methyl ester + H2O <=> Pimeloyl-[acyl-carrier protein] + Methanol (R09725, EC 3.1.1.85). Catalysed by pimeloyl-[acyl-carrier protein] methyl ester esterase: KJJ24_14210.

Lysine biosynthesis, DAP aminotransferase pathway, aspartate => lysine (module M00527, complete in this genome)
1. L-Aspartate <=> 4-Phospho-L-aspartate. ATP + L-Aspartate <=> ADP + 4-Phospho-L-aspartate (R00480, EC 2.7.2.4). Catalysed by aspartate kinase: KJJ24_11585.
2. 4-Phospho-L-aspartate <=> L-Aspartate 4-semialdehyde. L-Aspartate 4-semialdehyde + Orthophosphate + NADP+ <=> 4-Phospho-L-aspartate + NADPH + H+ (R02291, EC 1.2.1.11). Catalysed by aspartate-semialdehyde dehydrogenase: KJJ24_11950.
3. L-Aspartate 4-semialdehyde <=> (2S,4S)-4-Hydroxy-2,3,4,5-tetrahydrodipicolinate. L-Aspartate 4-semialdehyde + Pyruvate <=> (2S,4S)-4-Hydroxy-2,3,4,5-tetrahydrodipicolinate + H2O (R10147, EC 4.3.3.7). Catalysed by 4-hydroxy-tetrahydrodipicolinate synthase: dapA (KJJ24_11955).
4. (2S,4S)-4-Hydroxy-2,3,4,5-tetrahydrodipicolinate <=> 2,3,4,5-Tetrahydrodipicolinate. 2,3,4,5-Tetrahydrodipicolinate + NAD+ + H2O <=> (2S,4S)-4-Hydroxy-2,3,4,5-tetrahydrodipicolinate + NADH + H+ (R04198, EC 1.17.1.8). Catalysed by 4-hydroxy-tetrahydrodipicolinate reductase: dapB (KJJ24_05695). Alternatively: 2,3,4,5-Tetrahydrodipicolinate + NADP+ + H2O <=> (2S,4S)-4-Hydroxy-2,3,4,5-tetrahydrodipicolinate + NADPH + H+ (R04199, EC 1.17.1.8). Catalysed by 4-hydroxy-tetrahydrodipicolinate reductase: dapB.
5. 2,3,4,5-Tetrahydrodipicolinate <=> LL-2,6-Diaminoheptanedioate. LL-2,6-Diaminoheptanedioate + 2-Oxoglutarate <=> 2,3,4,5-Tetrahydrodipicolinate + L-Glutamate + H2O (R07613, EC 2.6.1.83). Catalysed by LL-diaminopimelate aminotransferase: KJJ24_10035.
6. LL-2,6-Diaminoheptanedioate <=> meso-2,6-Diaminoheptanedioate (R02735, EC 5.1.1.7). Catalysed by diaminopimelate epimerase: dapF (KJJ24_04390).
7. meso-2,6-Diaminoheptanedioate <=> L-Lysine. meso-2,6-Diaminoheptanedioate <=> L-Lysine + CO2 (R00451, EC 4.1.1.20). Catalysed by diaminopimelate decarboxylase: lysA (KJJ24_07045).

PreQ1 biosynthesis, GTP => 7-Aminomethyl-7-deazaguanine (module M00988, complete in this genome)
1. GTP <=> Formamidopyrimidine nucleoside triphosphate. GTP + H2O <=> Formamidopyrimidine nucleoside triphosphate (R00428, EC 3.5.4.16). Catalysed by GTP cyclohydrolase IA: KJJ24_02490.
2. Formamidopyrimidine nucleoside triphosphate <=> 2,5-Diaminopyrimidine nucleoside triphosphate. Formamidopyrimidine nucleoside triphosphate + H2O <=> 2,5-Diaminopyrimidine nucleoside triphosphate + Formate (R05046, EC 3.5.4.16). Catalysed by GTP cyclohydrolase IA: KJJ24_02490.
3. 2,5-Diaminopyrimidine nucleoside triphosphate <=> 2,5-Diamino-6-(5'-triphosphoryl-3',4'-trihydroxy-2'-oxopentyl)-amino-4-oxopyrimidine (R05048, EC 3.5.4.16). Catalysed by GTP cyclohydrolase IA: KJJ24_02490.
